# Folate biosynthesis - Corynebacterium diphtheriae NCTC 13129
KEGG pathway cdi00790
Organism: Corynebacterium diphtheriae NCTC 13129 (Prokaryotes > Bacteria > Actinomycetota > Corynebacterium)
Derived from the reference map by orthology, which does not show that the pathway is active here.
Class: Metabolism > Metabolism of cofactors and vitamins

Tetrahydrofolate biosynthesis, GTP => THF (module M00126, partly present)
Step 1: GTP => Formamidopyrimidine nucleoside triphosphate. GTP + H2O <=> Formamidopyrimidine nucleoside triphosphate (R00428, EC 3.5.4.16). Catalysed by GTP cyclohydrolase IA: folE (DIP2001).
Step 2: Formamidopyrimidine nucleoside triphosphate => 2,5-Diaminopyrimidine nucleoside triphosphate. Formamidopyrimidine nucleoside triphosphate + H2O <=> 2,5-Diaminopyrimidine nucleoside triphosphate + Formate (R05046, EC 3.5.4.16). Catalysed by GTP cyclohydrolase IA: folE.
Step 3: 2,5-Diaminopyrimidine nucleoside triphosphate <=> 2,5-Diamino-6-(5'-triphosphoryl-3',4'-trihydroxy-2'-oxopentyl)-amino-4-oxopyrimidine (R05048, EC 3.5.4.16). Catalysed by GTP cyclohydrolase IA: folE.
Step 4: 2,5-Diamino-6-(5'-triphosphoryl-3',4'-trihydroxy-2'-oxopentyl)-amino-4-oxopyrimidine => 7,8-Dihydroneopterin 3'-triphosphate. 7,8-Dihydroneopterin 3'-triphosphate + H2O <=> 2,5-Diamino-6-(5'-triphosphoryl-3',4'-trihydroxy-2'-oxopentyl)-amino-4-oxopyrimidine (R04639, EC 3.5.4.16). Catalysed by GTP cyclohydrolase IA: folE.
Step 5: 7,8-Dihydroneopterin 3'-triphosphate => Dihydroneopterin phosphate. Reaction R04638. No gene is listed for this step.
Step 6: Dihydroneopterin phosphate => 7,8-Dihydroneopterin. Reaction R04621. No gene is listed for this step.
Step 7: 7,8-Dihydroneopterin => 6-(Hydroxymethyl)-7,8-dihydropterin. 7,8-Dihydroneopterin <=> Glycolaldehyde + 6-(Hydroxymethyl)-7,8-dihydropterin (R03504, EC 4.1.2.25). Catalysed by 7,8-dihydroneopterin aldolase/epimerase/oxygenase: DIP1998.
Step 8: 6-(Hydroxymethyl)-7,8-dihydropterin => 6-Hydroxymethyl-7,8-dihydropterin diphosphate. ATP + 6-(Hydroxymethyl)-7,8-dihydropterin <=> AMP + 6-Hydroxymethyl-7,8-dihydropterin diphosphate (R03503, EC 2.7.6.3). Catalysed by 2-amino-4-hydroxy-6-hydroxymethyldihydropteridine diphosphokinase: folK (DIP1997).
Step 9: From the product of step 7: 6-(Hydroxymethyl)-7,8-dihydropterin => Dihydropteroate. 6-(Hydroxymethyl)-7,8-dihydropterin + 4-Aminobenzoate <=> Dihydropteroate + H2O (R03066, EC 2.5.1.15). Catalysed by dihydropteroate synthase: DIP1999, folP (DIP0984); dihydropteroate synthase type 1: DIP1948.
Step 10: From the product of step 8: 6-Hydroxymethyl-7,8-dihydropterin diphosphate => Dihydropteroate. 6-Hydroxymethyl-7,8-dihydropterin diphosphate + 4-Aminobenzoate <=> Diphosphate + Dihydropteroate (R03067, EC 2.5.1.15). Catalysed by dihydropteroate synthase: DIP1999, folP; dihydropteroate synthase type 1: DIP1948.
Step 11: Dihydropteroate => Dihydrofolate. ATP + Dihydropteroate + L-Glutamate <=> ADP + Orthophosphate + Dihydrofolate (R02237, EC 6.3.2.12, 6.3.2.17). Catalysed by dihydrofolate synthase / folylpolyglutamate synthase: DIP1785.
Step 12: Dihydrofolate <=> Tetrahydrofolate. Tetrahydrofolate + NAD+ <=> Dihydrofolate + NADH + H+ (R00936, EC 1.5.1.3). Catalysed by dihydrofolate reductase: DIP0824. Alternatively: Tetrahydrofolate + NADP+ <=> Dihydrofolate + NADPH + H+ (R00939, EC 1.5.1.3). Catalysed by dihydrofolate reductase: DIP0824.

Further reactions
GTP => 2,5-Diamino-6-(5-phospho-D-ribosylamino)pyrimidin-4(3H)-one. GTP + 4 H2O <=> Formate + 2,5-Diamino-6-(5-phospho-D-ribosylamino)pyrimidin-4(3H)-one + 2 Orthophosphate (R00425, EC 3.5.4.25). Catalysed by 3,4-dihydroxy 2-butanone 4-phosphate synthase / GTP cyclohydrolase II: ribA (DIP1317).
GTP => (8S)-3',8-Cyclo-7,8-dihydroguanosine 5'-triphosphate. GTP + S-Adenosyl-L-methionine + Reduced acceptor <=> (8S)-3',8-Cyclo-7,8-dihydroguanosine 5'-triphosphate + 5'-Deoxyadenosine + L-Methionine + Acceptor (R09394, EC 4.1.99.22). Catalysed by GTP 3',8-cyclase: moaA (DIP0507).
(8S)-3',8-Cyclo-7,8-dihydroguanosine 5'-triphosphate => Precursor Z. (8S)-3',8-Cyclo-7,8-dihydroguanosine 5'-triphosphate + H2O <=> Precursor Z + Diphosphate (R11372, EC 4.6.1.17). Catalysed by cyclic pyranopterin monophosphate synthase: moaC (DIP0505).
Adenylated molybdopterin => Molybdoenzyme molybdenum cofactor. Adenylated molybdopterin + Molybdate <=> Molybdoenzyme molybdenum cofactor + AMP + H2O (R09735, EC 2.10.1.1). Catalysed by molybdopterin molybdotransferase: DIP0506, DIP0863.
7,8-Dihydroneopterin => 7,8-Dihydroxanthopterin. 7,8-Dihydroneopterin + Oxygen <=> 7,8-Dihydroxanthopterin + Formate + Glycolaldehyde (R11037, EC 1.13.11.81). Catalysed by 7,8-dihydroneopterin aldolase/epimerase/oxygenase: DIP1998.
7,8-Dihydroneopterin <=> 7,8-Dihydromonapterin (R11073, EC 5.1.99.8). Catalysed by 7,8-dihydroneopterin aldolase/epimerase/oxygenase: DIP1998.
Dihydrofolate <=> Folate. Dihydrofolate + NAD+ <=> Folate + NADH + H+ (R02235, EC 1.5.1.3). Catalysed by dihydrofolate reductase: DIP0824.
Folate => Tetrahydrofolate. Tetrahydrofolate + 2 NAD+ <=> Folate + 2 NADH + 2 H+ (R00937, EC 1.5.1.3). Catalysed by dihydrofolate reductase: DIP0824.
Tetrahydrofolate <=> THF-L-glutamate. ATP + Tetrahydrofolate + L-Glutamate <=> ADP + Orthophosphate + THF-L-glutamate (R00942, EC 6.3.2.17). Catalysed by dihydrofolate synthase / folylpolyglutamate synthase: DIP1785.
Folate => Tetrahydrofolate. Tetrahydrofolate + 2 NADP+ <=> Folate + 2 NADPH + 2 H+ (R00940, EC 1.5.1.3). Catalysed by dihydrofolate reductase: DIP0824.
Dihydrofolate <=> Folate. Dihydrofolate + NADP+ <=> Folate + NADPH + H+ (R02236, EC 1.5.1.3). Catalysed by dihydrofolate reductase: DIP0824.
7,8-Dihydrobiopterin => Tetrahydrobiopterin. Tetrahydrobiopterin + NADP+ <=> 7,8-Dihydrobiopterin + NADPH + H+ (R11765, EC 1.5.1.3). Catalysed by dihydrofolate reductase: DIP0824.
Chorismate => 4-Amino-4-deoxychorismate. Chorismate + L-Glutamine <=> 4-Amino-4-deoxychorismate + L-Glutamate (R01716, EC 2.6.1.85). Catalysed by para-aminobenzoate synthetase: DIP1790.
4-Amino-4-deoxychorismate => 4-Aminobenzoate. 4-Amino-4-deoxychorismate <=> 4-Aminobenzoate + Pyruvate (R05553, EC 4.1.3.38). Catalysed by 4-amino-4-deoxychorismate lyase: DIP1916.
THF-polyglutamate <=> THF-polyglutamate. ATP + THF-polyglutamate(n) + L-Glutamate <=> ADP + Orthophosphate + THF-polyglutamate(n+1) (R04241, EC 6.3.2.17). Catalysed by dihydrofolate synthase / folylpolyglutamate synthase: DIP1785.
